Lactobacillus dextrinicus DSM 20335 (Tjmoutinho/Lactobacillus): Alanine, aspartate and glutamate metabolism
Organism: Lapidilactobacillus dextrinicus DSM 20335
6 reactions and 5 genes.
The model file names no subsystems; reactions are grouped by the subsystem or pathway that their identifiers have in BiGG, VMH, KEGG or MetaCyc, so a group may be only a fragment of its pathway.

- H2O + NADP + 4-Oxobutanoate -> NADPH + Succinate + 2 H+ in the cytosol. Succinate-semialdehyde:NADP+ oxidoreductase (EC 1.2.1.16, 1.2.1.79), encoded by 1423738_._3_._peg_._1222 or 1423738_._3_._peg_._945.
- H2O + N-Acetyl-L-aspartate <-> Acetate + L-Aspartate in the cytosol. N-Acetyl-L-aspartate amidohydrolase (EC 3.5.1.15), encoded by 1423738_._3_._peg_._521.
- H2O + NAD + 4-Oxobutanoate -> NADH + Succinate + 2 H+ in the cytosol. Succinate-semialdehyde:NAD+ oxidoreductase (EC 1.2.1.16, 1.2.1.24), encoded by 1423738_._3_._peg_._1222 or 1423738_._3_._peg_._945.
- ATP + NH3 + L-Glutamate -> ADP + Phosphate + L-Glutamine + H+ in the cytosol. L-Glutamate:ammonia ligase (ADP-forming) (EC 6.3.1.2), encoded by 1423738_._3_._peg_._987.
- H2O + 2 ATP + CO2 + NH3 <-> 2 ADP + Phosphate + 3 H+ + Carbamoylphosphate in the cytosol. Carbon-dioxide:ammonia ligase (ADP-forming,carbamate-phosphorylating) (EC 6.3.4.16, 6.3.4.16-), encoded by 1423738_._3_._peg_._485.
- L-Glutamate + Oxaloacetate -> 2-Oxoglutarate + L-Aspartate in the cytosol. L-Aspartate:2-oxoglutarate aminotransferase (EC 2.6.1.1), no gene assigned.

Genes: 1423738_._3_._peg_._1222, 1423738_._3_._peg_._945, 1423738_._3_._peg_._521, 1423738_._3_._peg_._987, 1423738_._3_._peg_._485